Pathway: beta-Lactam resistance - Gardnerella vaginalis 409-05
KEGG pathway gva01501
Organism: Gardnerella vaginalis 409-05 (Prokaryotes > Bacteria > Actinomycetota > Gardnerella)
Derived from the reference map by orthology, which does not show that the pathway is active here.
Only part of this genome's gene assignments is listed here.
Class: Human Diseases > Drug resistance: antimicrobial

The beta-lactam antibiotics are the most widely used group of antibiotics, which exert their effect by interfering with the structural crosslinking of peptidoglycans in bacterial cell walls. Over the past decades, a rapid increase in the number of beta-lactam-resistant clinical isolates is observed. Bacterial resistance to beta-lactam antibiotics can be achieved by any of the following strategies: producing inactivating enzymes called beta-lactamases, altering the beta-lactam targets of penicillin-binding proteins (PBPs), reducing transport of beta-lactams into the periplasmic space via changes in porins, and using the mechanisms for exclusion of beta-lactams by way of efflux pumps. Resistance may result from intrinsic properties of organisms, through gene mutations, and through plasmid- and transposon-specified genes.

Interactions and regulation (reference wiring, genes placed by orthology):
* beta-Lactam antibiotics inhibits HMPREF0424_1107 [ftsI].

Genes:
* HMPREF0424_1107: penicillin-binding protein, transpeptidase domain protein [K03587; EC 3.4.16.4]
